AGORA2 Streptococcus agalactiae LMG 15084: Pentose phosphate pathway
Organism: Streptococcus agalactiae LMG 15084
17 reactions and 26 genes.

- 5-Dehydro-D-gluconate + H+ + NADPH ⇌ D-gluconate + NADP+ in the cytosol. 5-dehydro-D-gluconate reductase (EC 1.1.1.69), encoded by WP_000139169.1.
- ATP + 2-deoxy-D-ribose → 2-deoxy-D-ribose 5-phosphate(2-) + ADP + H+ in the cytosol. Deoxyribokinase (EC 2.7.1.15), encoded by WP_000065863.1 or SAG0083_RS110985.
- 2-deoxy-D-ribose 5-phosphate(2-) ⇌ Acetaldehyde + Glyceraldehyde 3-phosphate in the cytosol. 2-Deoxy-D-ribose-5-phosphate acetaldehyde-lyase (EC 4.1.2.4), encoded by SAG0083_RS116080.
- 2-Dehydro-3-deoxy-D-gluconate 6-phosphate ⇌ Glyceraldehyde 3-phosphate + Pyruvate in the cytosol. 2-dehydro-3-deoxy-D-gluconate-6-phosphate (EC 4.1.2.14), encoded by 1105274.3.388_1.peg or 1105274.3.640_1.peg.
- Glyceraldehyde 3-phosphate + Sedoheptulose 7-phosphate ⇌ D-Erythrose 4-phosphate + D-Fructose 6-phosphate in the cytosol. Transaldolase (EC 2.2.1.2), encoded by 1105274.3.432_41.peg.
- Sedoheptulose 1,7-bisphosphate ⇌ Dihydroxyacetone phosphate + D-Erythrose 4-phosphate in the cytosol. Sedoheptulose 1,7-bisphosphate D-glyceraldehyde-3-phosphate-lyase (EC 4.1.2.13), encoded by SAG0083_RS110945.
- D-Erythrose 4-phosphate + D-xylulose 5-phosphate(2-) ⇌ D-Fructose 6-phosphate + Glyceraldehyde 3-phosphate in the cytosol. Transketolase (EC 2.2.1.1), encoded by 1105274.3.1181_43.peg or 1105274.3.1182_44.peg or 1105274.3.1524_42.peg.
- alpha-D-Ribose 5-phosphate + D-xylulose 5-phosphate(2-) ⇌ Glyceraldehyde 3-phosphate + Sedoheptulose 7-phosphate in the cytosol. Transketolase (EC 2.2.1.1), encoded by 1105274.3.1181_43.peg or 1105274.3.1182_44.peg or 1105274.3.1524_42.peg.
- ATP + Sedoheptulose 7-phosphate → ADP + H+ + Sedoheptulose 1,7-bisphosphate in the cytosol. ATPSedoheptulose 7-phosphate 1-phosphotransferase (EC 2.7.1.11), encoded by SAG0083_RS115960 or SAG0083_RS118845.
- Sedoheptulose + ATP ⇌ Sedoheptulose 1-phosphate + ADP + H+ in the cytosol. ATP:Sedoheptulose 1-Phosphotransferase (EC 2.7.1.3), encoded by SAG0083_RS116005.
- ATP + D-ribose → ADP + H+ + alpha-D-Ribose 5-phosphate in the cytosol. Ribokinase (EC 2.7.1.15), encoded by WP_000065863.1 or SAG0083_RS110985.
- ATP + alpha-D-Ribose 5-phosphate ⇌ AMP + H+ + 5-Phospho-alpha-D-ribose 1-diphosphate in the cytosol. Phosphoribosylpyrophosphate Synthetase (EC 2.7.6.1), encoded by SAG0083_RS119775 or SAG0083_RS120740.
- alpha-D-Ribose 5-phosphate ⇌ D-ribulose 5-phosphate(2-) in the cytosol. Ribose-5-Phosphate Isomerase (EC 5.3.1.6), encoded by 1105274.3.812_39.peg.
- D-ribulose 5-phosphate(2-) ⇌ D-xylulose 5-phosphate(2-) in the cytosol. Ribulose 5-Phosphate 3-Epimerase (EC 5.1.3.1), encoded by (SAG0083_RS112875 or rpe) or (WP_000139164.1 or SAG0083_RS116885).
- phosphate + D-xylulose 5-phosphate(2-) → Acetyl phosphate + Glyceraldehyde 3-phosphate + H2O in the cytosol. D-Xylulose 5-phosphate D-glyceraldehyde-3-phosphate-lyase (EC 4.1.2.22), encoded by SAG0083_RS118710 or WP_001288399.1.
- ATP + D-ribulose → ADP + H+ + D-ribulose 5-phosphate(2-) in the cytosol. D-Ribulokinase (EC 2.7.1.47), encoded by WP_000280417.1 or SAG0083_RS118425.
- ATP + D-xylulose → ADP + H+ + D-xylulose 5-phosphate(2-) in the cytosol. Xylulokinase (EC 2.7.1.17), encoded by SAG0083_RS118730.

Genes: WP_000139169.1, WP_000065863.1, SAG0083_RS110985, SAG0083_RS116080, 1105274.3.388_1.peg, 1105274.3.640_1.peg, SAG0083_RS110945, SAG0083_RS116005, SAG0083_RS115960, SAG0083_RS118845, SAG0083_RS119775, SAG0083_RS120740, WP_000280417.1, SAG0083_RS118425, SAG0083_RS112875, rpe, WP_000139164.1, SAG0083_RS116885, 1105274.3.812_39.peg, 1105274.3.432_41.peg, 1105274.3.1181_43.peg, 1105274.3.1182_44.peg, 1105274.3.1524_42.peg, SAG0083_RS118710, WP_001288399.1, SAG0083_RS118730